Cardiolipin Biosynthesis CL(11:0/i-21:0/23:0/a-25:0) (SMP0188872)

Organism: Homo sapiens
Category: Metabolite Pathway / Metabolic

Summary
Cardiolipin (CL) is an important component of the inner mitochondrial membrane where it constitutes about 20% of the total lipid composition. It is essential for the optimal function of numerous enzymes that are involved in mitochondrial energy metabolism (Wikipedia). Cardiolipin biosynthesis occurs mainly in the mitochondria, but there also exists an alternative synthesis route for CDP-diacylglycerol that takes place in the endoplasmic reticulum. This second route may supplement this pathway. All membrane-localized enzymes are coloured dark green in the image. First, dihydroxyacetone phosphate (or glycerone phosphate) from glycolysis is used by the cytosolic enzyme glycerol-3-phosphate dehydrogenase [NAD(+)] to synthesize sn-glycerol 3-phosphate. Second, the mitochondrial outer membrane enzyme glycerol-3-phosphate acyltransferase esterifies an acyl-group to the sn-1 position of sn-glycerol 3-phosphate to form 1-acyl-sn-glycerol 3-phosphate (lysophosphatidic acid or LPA). Third, the enzyme 1-acyl-sn-glycerol-3-phosphate acyltransferase converts LPA into phosphatidic acid (PA or 1,2-diacyl-sn-glycerol 3-phosphate) by esterifying an acyl-group to the sn-2 position of the glycerol backbone. PA is then transferred to the inner mitochondrial membrane to continue cardiolipin synthesis. Fourth, magnesium-dependent phosphatidate cytidylyltransferase catalyzes the conversion of PA into CDP-diacylglycerol. Fifth, CDP-diacylglycerol--glycerol-3-phosphate 3-phosphatidyltransferase synthesizes phosphatidylglycerophosphate (PGP). Sixth, phosphatidylglycerophosphatase and protein-tyrosine phosphatase dephosphorylates PGP to form phosphatidylglycerol (PG). Last, cardiolipin synthase catalyzes the synthesis of cardiolipin by transferring a phosphatidyl group from a second CDP-diacylglycerol to PG. It requires a divalent metal cation cofactor.

References
PMID 16678169, PMID 21173190, PMID 22409430, PMID 16460752, PMID 24549054, PMID 7772607, PMID 14702039, PMID 17974005